# Ubiquinone and other terpenoid-quinone biosynthesis - Bacillus subtilis XF-1
KEGG pathway bsx00130
Organism: Bacillus subtilis XF-1 (Prokaryotes > Bacteria > Bacilli > Bacillus)
Derived from the reference map by orthology, which does not show that the pathway is active here.
Class: Metabolism > Metabolism of cofactors and vitamins

Ubiquinone (UQ), also called coenzyme Q, and plastoquinone (PQ) are electron carriers in oxidative phosphorylation and photosynthesis, respectively. The quinoid nucleus of ubiquinone is derived from the shikimate pathway; 4-hydroxybenzoate is directly formed from chorismate in bacteria, while it can be formed from either chorismate or tyrosine in yeast. The following biosynthesis of terpenoid moiety involves reactions of prenylation, decarboxylation, and three hydroxylations alternating with three methylations. The order of these reactions are somewhat different between bacteria and yeast. Phylloquinone (vitamin K1), menaquinone (vitamin K2), and tocopherol (vitamin E) are fat-soluble vitamins. Phylloquinone is a compound present in all photosynthetic plants serving as a cofactor for photosystem I-mediated electron transport. Menaquinone is an obligatory component of the electron-transfer pathway in bacteria.

## Menaquinone biosynthesis, chorismate (+ polyprenyl-PP) => menaquinol (module M00116, partly present)
Step 1: Chorismate <=> Isochorismate (R01717, EC 5.4.4.2). Catalysed by isochorismate synthase: dhbC (C663_3058); menaquinone-specific isochorismate synthase: menF (C663_2932).
Step 2: Isochorismate => 2-Succinyl-5-enolpyruvyl-6-hydroxy-3-cyclohexene-1-carboxylate. Isochorismate + 2-Oxoglutarate <=> 2-Succinyl-5-enolpyruvyl-6-hydroxy-3-cyclohexene-1-carboxylate + CO2 (R08165, EC 2.2.1.9). Catalysed by 2-succinyl-5-enolpyruvyl-6-hydroxy-3-cyclohexene-1-carboxylate synthase: menD (C663_2931).
Step 3: 2-Succinyl-5-enolpyruvyl-6-hydroxy-3-cyclohexene-1-carboxylate => (1R,6R)-6-Hydroxy-2-succinylcyclohexa-2,4-diene-1-carboxylate. 2-Succinyl-5-enolpyruvyl-6-hydroxy-3-cyclohexene-1-carboxylate <=> (1R,6R)-6-Hydroxy-2-succinylcyclohexa-2,4-diene-1-carboxylate + Pyruvate (R08166, EC 4.2.99.20). Catalysed by 2-succinyl-6-hydroxy-2,4-cyclohexadiene-1-carboxylate synthase: ytxM (C663_2930).
Step 4: (1R,6R)-6-Hydroxy-2-succinylcyclohexa-2,4-diene-1-carboxylate => 2-Succinylbenzoate. 2-Succinylbenzoate + H2O <=> (1R,6R)-6-Hydroxy-2-succinylcyclohexa-2,4-diene-1-carboxylate (R04031, EC 4.2.1.113). Catalysed by o-succinylbenzoate synthase: menC (C663_2927).
Step 5: 2-Succinylbenzoate => 2-Succinylbenzoyl-CoA. Reaction R04030. No gene is listed for this step.
Step 6: 2-Succinylbenzoyl-CoA <=> 1,4-Dihydroxy-2-naphthoyl-CoA. 2-Succinylbenzoyl-CoA <=> 1,4-Dihydroxy-2-naphthoyl-CoA + H2O (R07263, EC 4.1.3.36). Catalysed by naphthoate synthase: menB (C663_2929).
Step 7: 1,4-Dihydroxy-2-naphthoyl-CoA => 1,4-Dihydroxy-2-naphthoate. 1,4-Dihydroxy-2-naphthoyl-CoA + H2O <=> 1,4-Dihydroxy-2-naphthoate + CoA (R07262, EC 3.1.2.28). Catalysed by 1,4-dihydroxy-2-naphthoyl-CoA hydrolase: C663_3028.
Step 8: 1,4-Dihydroxy-2-naphthoate + all-trans-Polyprenyl diphosphate => Demethylmenaquinol. all-trans-Polyprenyl diphosphate + 1,4-Dihydroxy-2-naphthoate <=> Demethylmenaquinol + Diphosphate + CO2 (R10757, EC 2.5.1.74). Catalysed by 1,4-dihydroxy-2-naphthoate polyprenyltransferase: menA (C663_3760).
Step 9: Demethylmenaquinol => Menaquinol. Demethylmenaquinol + S-Adenosyl-L-methionine <=> Menaquinol + S-Adenosyl-L-homocysteine (R09736, EC 2.1.1.163). Catalysed by demethylmenaquinone methyltransferase / 2-methoxy-6-polyprenyl-1,4-benzoquinol methylase: menH (C663_2148).

## Further reactions
  2-Methoxy-6-all-trans-polyprenyl-1,4-benzoquinol => 5-Methoxy-2-methyl-3-(all-trans-polyprenyl)benzene-1,4-diol. S-Adenosyl-L-methionine + 2-Methoxy-6-all-trans-polyprenyl-1,4-benzoquinol <=> S-Adenosyl-L-homocysteine + 5-Methoxy-2-methyl-3-(all-trans-polyprenyl)benzene-1,4-diol (R09737, EC 2.1.1.201). Catalysed by demethylmenaquinone methyltransferase / 2-methoxy-6-polyprenyl-1,4-benzoquinol methylase: menH.
  4-Hydroxy-3-polyprenylbenzoate => 2-Polyprenylphenol. 2-Polyprenylphenol + CO2 <=> 4-Hydroxy-3-polyprenylbenzoate (R04985, EC 4.1.1.98). Catalysed by flavin prenyltransferase: bsdB (C663_0355).
  Phylloquinone => Phylloquinol. Phylloquinone + NADH + H+ <=> Phylloquinol + NAD+ (R03816, EC 1.6.5.2). Catalysed by NAD(P)H dehydrogenase (quinone): yhcB (C663_0927).
  Menaquinone => Menaquinol. Menaquinone + H+ + NADH <=> Menaquinol + NAD+ (R02964, EC 1.6.5.2). Catalysed by NAD(P)H dehydrogenase (quinone): yhcB.
  2-Polyprenyl-6-methoxy-1,4-benzoquinone + S-Adenosyl-L-methionine <=> 2-Polyprenyl-3-methyl-6-methoxy-1,4-benzoquinone + S-Adenosyl-L-homocysteine (R08774). Catalysed by demethylmenaquinone methyltransferase / 2-methoxy-6-polyprenyl-1,4-benzoquinol methylase: menH.
